C_difficile_630 (cumbof/muODE): folate transformations I
Organism: an organism or community that the file does not name
11 reactions and 7 genes.

reaction | equation | compartment | EC | gene rule | PMID
5-methyltetrahydropteroyltri-L-glutamate:L-selenohomocysteine Se-methyltransferase | 5-Methyltetrahydropteroyltri-L-glutamate + Selenohomocysteine <-> Tetrahydropteroyltri-L-glutamate + Selenomethionine | cytosol | 2.1.1.13 | NC_009089_1_3730 | -
Formate:tetrahydrofolate ligase (ADP-forming) | ATP + Formate + Tetrahydrofolate -> Phosphate + ADP + 10-Formyltetrahydrofolate | cytosol | 6.3.4.3 | NC_009089_1_734 | -
5,10-Methenyltetrahydrofolate 5-hydrolase(decyclizing) | H2O + 5-10-Methenyltetrahydrofolate <-> H+ + 10-Formyltetrahydrofolate | cytosol | 3.5.4.9 | NC_009089_1_736 | -
5,10-Methylenetetrahydrofolate:glycine hydroxymethyltransferase | H2O + Glycine + 5-10-Methylenetetrahydrofolate <-> L-Serine + Tetrahydrofolate | cytosol | 2.1.2.1 | NC_009089_1_2821 or NC_009089_1_2931 | -
5,10-methylenetetrahydromethanopterin:glycine hydroxymethyltransferase | L-Serine + H4MPT -> H2O + Glycine + 5,10-Methylenetetrahydromethanopterin | cytosol | 2.1.2.1 | NC_009089_1_2821 or NC_009089_1_2931 | - Closed in the default model.
glycine synthase | NAD + Glycine + Tetrahydrofolate -> CO2 + NH3 + NADH + 5-10-Methylenetetrahydrofolate | cytosol | 1.4.4.2 | NC_009089_1_1709 | -
5,10-methylenetetrahydrofolate:NADP+ oxidoreductase | NADP + 5-10-Methylenetetrahydrofolate <-> NADPH + 5-10-Methenyltetrahydrofolate | cytosol | 1.5.1.5 | NC_009089_1_736 | -
5-methyltetrahydrofolate:NADP+ oxidoreductase | H+ + NADPH + 5-10-Methylenetetrahydrofolate -> NADP + 5-Methyltetrahydrofolate | cytosol | 1.5.1.20 | - | -
5-Methyltetrahydrofolate:L-homocysteine S-methyltransferase | Homocysteine + 5-Methyltetrahydrofolate -> L-Methionine + Tetrahydrofolate | cytosol | 2.1.1.13 | NC_009089_1_3730 | -
5-methyltetrahydrofolate:NAD+ oxidoreductase | H+ + NADH + 5-10-Methylenetetrahydrofolate -> NAD + 5-Methyltetrahydrofolate | cytosol | 1.5.1.20 | - | -
5-methyltetrahydrofolate:ferredoxin oxidoreductase | 2 H+ + 5-10-Methylenetetrahydrofolate + 2 Reducedferredoxin -> 5-Methyltetrahydrofolate + 2 Oxidizedferredoxin | cytosol | 1.5.7.1 | NC_009089_1_738 | -

Genes: NC_009089_1_734, NC_009089_1_2821, NC_009089_1_2931, NC_009089_1_3730, NC_009089_1_736, NC_009089_1_1709, NC_009089_1_738